Porphyrin and chlorophyll metabolism in Citrobacter sp.
Subsystem of Citrobacter sp. 30_2 (cgj-tang/MAMBO_MCMC_run), a genome-scale metabolic model of Citrobacter sp.. It holds 8 reactions and 12 genes.
The model file names no subsystems; reactions are grouped by the subsystem or pathway that their identifiers have in BiGG, VMH, KEGG or MetaCyc, so a group may be only a fragment of its pathway.

- ATP + Cob(I)yrinate a,c diamide + H+ => Adenosyl cobyrinate diamide + triphosphate(5-) in the cytosol. cob(I)yrinic acid a,c-diamide adenosyltransferase (EC 2.5.1.17), encoded by (0000000.0.peg.1380 [g262] and 0000000.0.peg.2887 [g263]) or 0000000.0.peg.2391 [g264] or 0000000.0.peg.441 [g265].
- 4 Fe2+ + 4 H+ + O2 => 4 Fe3+ + 2 H2O in the cytosol. ferroxidase (EC 1.16.3.1), encoded by 0000000.0.peg.1466 [g504].
- S-Adenosyl-L-methionine + Precorrin 3B => S-Adenosyl-L-homocysteine + 3 H+ + Precorrin 4 in the cytosol. precorrin-3B C17-methyltransferase (EC 2.1.1.131), encoded by 0000000.0.peg.418 [g302].
- S-Adenosyl-L-methionine + Precorrin 4 => S-Adenosyl-L-homocysteine + H+ + Precorrin 5 in the cytosol. precorrin-4 C11-methyltransferase (EC 2.1.1.133), encoded by 0000000.0.peg.420 [g303].
- S-Adenosyl-L-methionine + dihydrosirohydrochlorin => S-Adenosyl-L-homocysteine + H+ + Precorrin 3 A in the cytosol. precorrin-2 C20-methyltransferase (EC 2.1.1.130), encoded by 0000000.0.peg.415 [g301].
- H+ + NADPH + Precorrin 6A => NADP+ + Precorrin 6B in the cytosol. precorrin-6A reductase (EC 1.3.1.54), encoded by 0000000.0.peg.417 [g306].
- 2 S-Adenosyl-L-methionine + Precorrin 6B => 2 S-Adenosyl-L-homocysteine + CO2 + 2 H+ + Precorrin 8 in the cytosol. precorrin-6Y C5,15-methyltransferase (decarboxylating) (EC 2.1.1.132), encoded by 0000000.0.peg.421 [g929] and 0000000.0.peg.422 [g305].
- 2 ATP + 2 L-glutamine + H2O + Hydrogenobyrinate => 2 ADP + 2 L-glutamate(1-) + H+ + Hydrogenobyrinate a,c diamide + Diphosphate in the cytosol. Hydrogenobyrinate  <=> Hydrogenobyrinate a,c diamide (EC 6.3.5.9, 6.3.5.11), encoded by 0000000.0.peg.426 [g327].